Biosynthesis of siderophore group nonribosomal peptides in Vibrio cholerae serotype O1 (strain ATCC 39541 / Ogawa 395 / O395)
Subsystem of Path2Models BMID000000141878, a genome-scale metabolic model of Vibrio cholerae serotype O1 (strain ATCC 39541 / Ogawa 395 / O395). It holds 3 reactions and 9 genes.
The model assigns no subsystems; reactions are grouped by the KEGG pathway of their KEGG reaction, so a group may be only a fragment of its pathway. Arrows are two-way because the pipeline did not curate directions.

- chorismate(2-) ⇌ isochorismate(2-) in the intracellular. chorismate hydroxymutase (EC 5.4.4.2, 5.4.99.6), encoded by VC0395_A0302 or VC0395_A1562 or MetaCyc_GI4W_402_MONOMER or MetaCyc_GI4W_1647_MONOMER.
- H2O + isochorismate(2-) ⇌ 2,3-dihydroxy-2,3-dihydrobenzoate + pyruvate in the intracellular. Isochorismate pyruvate-hydrolase (EC 3.3.2.1), encoded by VC0395_A0300 or MetaCyc_GI4W_3720_MONOMER or MetaCyc_GI4W_400_MONOMER.
- H(+) + NADH(2-) + 2,3-dihydroxybenzoate ⇌ 2,3-dihydroxy-2,3-dihydrobenzoate + NAD(+) in the intracellular. 2,3-dihydro-2,3-dihydroxybenzoate:NAD+ oxidoreductase (EC 1.3.1.28), encoded by VC0395_A0303 or MetaCyc_GI4W_403_MONOMER.